A KEGG organism pathway
Organism: Anaerocolumna sedimenticola (Prokaryotes > Bacteria > Clostridia > Anaerocolumna) (part 1 of 6)
The steps and any description are KEGG's general ones. This genome's genes are matched to them by orthology.

## Reaction sequence 1
Step 1: Acetyl-[acyl-carrier protein] + Malonyl-[acyl-carrier protein] <=> Acetoacetyl-[acp]. Acetyl-[acyl-carrier protein] + Malonyl-[acyl-carrier protein] <=> Acetoacetyl-[acp] + CO2 + Acyl-carrier protein (R04355, EC 2.3.1.179). Catalysed by 3-oxoacyl-[acyl-carrier-protein] synthase II: fabF (Ana3638_00830).
Step 2: Acetoacetyl-[acp] <=> (3R)-3-Hydroxybutanoyl-[acyl-carrier protein]. (3R)-3-Hydroxybutanoyl-[acyl-carrier protein] + NADP+ <=> Acetoacetyl-[acp] + NADPH + H+ (R04533, EC 1.1.1.100). Catalysed by 3-oxoacyl-[acyl-carrier protein] reductase: fabG (Ana3638_00835), fabG (Ana3638_01640), Ana3638_07445, Ana3638_22355.
Step 3: (3R)-3-Hydroxybutanoyl-[acyl-carrier protein] <=> But-2-enoyl-[acyl-carrier protein]. (3R)-3-Hydroxybutanoyl-[acyl-carrier protein] <=> But-2-enoyl-[acyl-carrier protein] + H2O (R04428, EC 4.2.1.59). Catalysed by 3-hydroxyacyl-[acyl-carrier-protein] dehydratase: fabZ (Ana3638_00820).
Step 4: But-2-enoyl-[acyl-carrier protein] <=> Butyryl-[acp]. Butyryl-[acp] + NAD+ <=> But-2-enoyl-[acyl-carrier protein] + NADH + H+ (R04429, EC 1.3.1.9). Catalysed by enoyl-[acyl-carrier protein] reductase II: fabK (Ana3638_00845).
Step 5: Butyryl-[acp] + Malonyl-[acyl-carrier protein] <=> 3-Oxohexanoyl-[acp]. Butyryl-[acp] + Malonyl-[acyl-carrier protein] <=> 3-Oxohexanoyl-[acp] + CO2 + Acyl-carrier protein (R04952, EC 2.3.1.179). Catalysed by 3-oxoacyl-[acyl-carrier-protein] synthase II: fabF.
Step 6: 3-Oxohexanoyl-[acp] <=> (3R)-3-Hydroxyhexanoyl-[acyl-carrier protein]. (3R)-3-Hydroxyhexanoyl-[acyl-carrier protein] + NADP+ <=> 3-Oxohexanoyl-[acp] + NADPH + H+ (R04953, EC 1.1.1.100). Catalysed by 3-oxoacyl-[acyl-carrier protein] reductase: fabG, Ana3638_07445, Ana3638_22355.
Step 7: (3R)-3-Hydroxyhexanoyl-[acyl-carrier protein] <=> trans-Hex-2-enoyl-[acp]. (3R)-3-Hydroxyhexanoyl-[acyl-carrier protein] <=> trans-Hex-2-enoyl-[acp] + H2O (R04954, EC 4.2.1.59). Catalysed by 3-hydroxyacyl-[acyl-carrier-protein] dehydratase: fabZ.
Step 8: trans-Hex-2-enoyl-[acp] <=> Hexanoyl-[acp]. Hexanoyl-[acp] + NAD+ <=> trans-Hex-2-enoyl-[acp] + NADH + H+ (R04955, EC 1.3.1.9). Catalysed by enoyl-[acyl-carrier protein] reductase II: fabK.
Step 9: Hexanoyl-[acp] + Malonyl-[acyl-carrier protein] <=> 3-Oxooctanoyl-[acp]. Hexanoyl-[acp] + Malonyl-[acyl-carrier protein] <=> 3-Oxooctanoyl-[acp] + CO2 + Acyl-carrier protein (R04957, EC 2.3.1.179). Catalysed by 3-oxoacyl-[acyl-carrier-protein] synthase II: fabF.
Step 10: 3-Oxooctanoyl-[acp] <=> (3R)-3-Hydroxyoctanoyl-[acyl-carrier protein]. (3R)-3-Hydroxyoctanoyl-[acyl-carrier protein] + NADP+ <=> 3-Oxooctanoyl-[acp] + NADPH + H+ (R04536, EC 1.1.1.100). Catalysed by 3-oxoacyl-[acyl-carrier protein] reductase: fabG, Ana3638_07445, Ana3638_22355.
Step 11: (3R)-3-Hydroxyoctanoyl-[acyl-carrier protein] <=> trans-Oct-2-enoyl-[acp]. (3R)-3-Hydroxyoctanoyl-[acyl-carrier protein] <=> trans-Oct-2-enoyl-[acp] + H2O (R04537, EC 4.2.1.59). Catalysed by 3-hydroxyacyl-[acyl-carrier-protein] dehydratase: fabZ.
Step 12: trans-Oct-2-enoyl-[acp] <=> Octanoyl-[acp]. Octanoyl-[acp] + NAD+ <=> trans-Oct-2-enoyl-[acp] + NADH + H+ (R04958, EC 1.3.1.9). Catalysed by enoyl-[acyl-carrier protein] reductase II: fabK.
Step 13: Octanoyl-[acp] + Malonyl-[acyl-carrier protein] <=> 3-Oxodecanoyl-[acp]. Octanoyl-[acp] + Malonyl-[acyl-carrier protein] <=> 3-Oxodecanoyl-[acp] + CO2 + Acyl-carrier protein (R04960, EC 2.3.1.179). Catalysed by 3-oxoacyl-[acyl-carrier-protein] synthase II: fabF.
Step 14: 3-Oxodecanoyl-[acp] <=> (3R)-3-Hydroxydecanoyl-[acyl-carrier protein]. (3R)-3-Hydroxydecanoyl-[acyl-carrier protein] + NADP+ <=> 3-Oxodecanoyl-[acp] + NADPH (R04534, EC 1.1.1.100). Catalysed by 3-oxoacyl-[acyl-carrier protein] reductase: fabG, Ana3638_07445, Ana3638_22355.
Step 15: (3R)-3-Hydroxydecanoyl-[acyl-carrier protein] <=> trans-Dec-2-enoyl-[acp]. (3R)-3-Hydroxydecanoyl-[acyl-carrier protein] <=> trans-Dec-2-enoyl-[acp] + H2O (R04535, EC 4.2.1.59). Catalysed by 3-hydroxyacyl-[acyl-carrier-protein] dehydratase: fabZ.
Step 16: trans-Dec-2-enoyl-[acp] <=> Decanoyl-[acp]. Decanoyl-[acp] + NAD+ <=> trans-Dec-2-enoyl-[acp] + NADH + H+ (R04961, EC 1.3.1.9). Catalysed by enoyl-[acyl-carrier protein] reductase II: fabK.
Step 17: Decanoyl-[acp] + Malonyl-[acyl-carrier protein] <=> 3-Oxododecanoyl-[acp]. Decanoyl-[acp] + Malonyl-[acyl-carrier protein] <=> 3-Oxododecanoyl-[acp] + CO2 + Acyl-carrier protein (R04963, EC 2.3.1.179). Catalysed by 3-oxoacyl-[acyl-carrier-protein] synthase II: fabF.
Step 18: 3-Oxododecanoyl-[acp] <=> (3R)-3-Hydroxydodecanoyl-[acyl-carrier protein]. (3R)-3-Hydroxydodecanoyl-[acyl-carrier protein] + NADP+ <=> 3-Oxododecanoyl-[acp] + NADPH + H+ (R04964, EC 1.1.1.100). Catalysed by 3-oxoacyl-[acyl-carrier protein] reductase: fabG, Ana3638_07445, Ana3638_22355.
Step 19: (3R)-3-Hydroxydodecanoyl-[acyl-carrier protein] <=> trans-Dodec-2-enoyl-[acp]. (3R)-3-Hydroxydodecanoyl-[acyl-carrier protein] <=> trans-Dodec-2-enoyl-[acp] + H2O (R04965, EC 4.2.1.59). Catalysed by 3-hydroxyacyl-[acyl-carrier-protein] dehydratase: fabZ.
Step 20: trans-Dodec-2-enoyl-[acp] <=> Dodecanoyl-[acyl-carrier protein]. Dodecanoyl-[acyl-carrier protein] + NAD+ <=> trans-Dodec-2-enoyl-[acp] + NADH + H+ (R04724, EC 1.3.1.9). Catalysed by enoyl-[acyl-carrier protein] reductase II: fabK.
Step 21: Dodecanoyl-[acyl-carrier protein] + Malonyl-[acyl-carrier protein] <=> 3-Oxotetradecanoyl-[acp]. Dodecanoyl-[acyl-carrier protein] + Malonyl-[acyl-carrier protein] <=> 3-Oxotetradecanoyl-[acp] + CO2 + Acyl-carrier protein (R04726, EC 2.3.1.179). Catalysed by 3-oxoacyl-[acyl-carrier-protein] synthase II: fabF.
Step 22: 3-Oxotetradecanoyl-[acp] <=> (3R)-3-Hydroxytetradecanoyl-[acyl-carrier protein]. (3R)-3-Hydroxytetradecanoyl-[acyl-carrier protein] + NADP+ <=> 3-Oxotetradecanoyl-[acp] + NADPH + H+ (R04566, EC 1.1.1.100). Catalysed by 3-oxoacyl-[acyl-carrier protein] reductase: fabG, Ana3638_07445, Ana3638_22355.
Step 23: (3R)-3-Hydroxytetradecanoyl-[acyl-carrier protein] <=> trans-Tetradec-2-enoyl-[acp]. (3R)-3-Hydroxytetradecanoyl-[acyl-carrier protein] <=> trans-Tetradec-2-enoyl-[acp] + H2O (R04568, EC 4.2.1.59). Catalysed by 3-hydroxyacyl-[acyl-carrier-protein] dehydratase: fabZ.
Step 24: trans-Tetradec-2-enoyl-[acp] <=> Tetradecanoyl-[acp]. Tetradecanoyl-[acp] + NAD+ <=> trans-Tetradec-2-enoyl-[acp] + NADH + H+ (R04966, EC 1.3.1.9). Catalysed by enoyl-[acyl-carrier protein] reductase II: fabK.
Step 25: Tetradecanoyl-[acp] + Malonyl-[acyl-carrier protein] <=> 3-Oxohexadecanoyl-[acp]. Tetradecanoyl-[acp] + Malonyl-[acyl-carrier protein] <=> 3-Oxohexadecanoyl-[acp] + CO2 + Acyl-carrier protein (R04968, EC 2.3.1.179). Catalysed by 3-oxoacyl-[acyl-carrier-protein] synthase II: fabF.
Step 26: 3-Oxohexadecanoyl-[acp] <=> (3R)-3-Hydroxypalmitoyl-[acyl-carrier protein]. (3R)-3-Hydroxypalmitoyl-[acyl-carrier protein] + NADP+ <=> 3-Oxohexadecanoyl-[acp] + NADPH + H+ (R04543, EC 1.1.1.100). Catalysed by 3-oxoacyl-[acyl-carrier protein] reductase: fabG, Ana3638_07445, Ana3638_22355.
Step 27: (3R)-3-Hydroxypalmitoyl-[acyl-carrier protein] <=> trans-Hexadec-2-enoyl-[acp]. (3R)-3-Hydroxypalmitoyl-[acyl-carrier protein] <=> trans-Hexadec-2-enoyl-[acp] + H2O (R04544, EC 4.2.1.59). Catalysed by 3-hydroxyacyl-[acyl-carrier-protein] dehydratase: fabZ.
Step 28: trans-Hexadec-2-enoyl-[acp] <=> Hexadecanoyl-[acp]. Hexadecanoyl-[acp] + NAD+ <=> trans-Hexadec-2-enoyl-[acp] + NADH + H+ (R04969, EC 1.3.1.9). Catalysed by enoyl-[acyl-carrier protein] reductase II: fabK.

## Reaction sequence 2
Step 1: Pyruvate <=> (S)-2-Acetolactate. (S)-2-Acetolactate + CO2 <=> 2 Pyruvate (R00226, EC 2.2.1.6). Catalysed by acetolactate synthase I/II/III large subunit: ilvB (Ana3638_14435); acetolactate synthase I/III small subunit: ilvN (Ana3638_14130), ilvN (Ana3638_20060).
Step 2: (S)-2-Acetolactate <=> 3-Hydroxy-3-methyl-2-oxobutanoic acid (R05071, EC 1.1.1.86). Catalysed by ketol-acid reductoisomerase: ilvC (Ana3638_20055).
Step 3: 3-Hydroxy-3-methyl-2-oxobutanoic acid => (R)-2,3-Dihydroxy-3-methylbutanoate. (R)-2,3-Dihydroxy-3-methylbutanoate + NADP+ <=> 3-Hydroxy-3-methyl-2-oxobutanoic acid + NADPH + H+ (R04440, EC 1.1.1.86). Catalysed by ketol-acid reductoisomerase: ilvC.
* Alternative to steps 2-3: (S)-2-Acetolactate => (R)-2,3-Dihydroxy-3-methylbutanoate. (R)-2,3-Dihydroxy-3-methylbutanoate + NADP+ <=> (S)-2-Acetolactate + NADPH + H+ (R04439, EC 1.1.1.86). Catalysed by ketol-acid reductoisomerase: ilvC.
Step 4: (R)-2,3-Dihydroxy-3-methylbutanoate <=> 3-Methyl-2-oxobutanoic acid. (R)-2,3-Dihydroxy-3-methylbutanoate <=> 3-Methyl-2-oxobutanoic acid + H2O (R04441, EC 4.2.1.9). Catalysed by dihydroxy-acid dehydratase: Ana3638_05650, ilvD (Ana3638_12025), ilvD (Ana3638_14430).
Step 5: 3-Methyl-2-oxobutanoic acid <=> L-Valine. L-Valine + 2-Oxoglutarate <=> 3-Methyl-2-oxobutanoic acid + L-Glutamate (R01214, EC 2.6.1.42). Catalysed by branched-chain amino acid aminotransferase: Ana3638_21565.
Step 6: New starting compound: 2-Oxobutanoate <=> (S)-2-Aceto-2-hydroxybutanoate. Pyruvate + 2-Oxobutanoate <=> (S)-2-Aceto-2-hydroxybutanoate + CO2 (R08648, EC 2.2.1.6). Catalysed by acetolactate synthase I/II/III large subunit: ilvB; acetolactate synthase I/III small subunit: ilvN.
Step 7: (S)-2-Aceto-2-hydroxybutanoate <=> (R)-3-Hydroxy-3-methyl-2-oxopentanoate (R05069, EC 1.1.1.86). Catalysed by ketol-acid reductoisomerase: ilvC.
Step 8: (R)-3-Hydroxy-3-methyl-2-oxopentanoate => (R)-2,3-Dihydroxy-3-methylpentanoate. (R)-2,3-Dihydroxy-3-methylpentanoate + NADP+ <=> (R)-3-Hydroxy-3-methyl-2-oxopentanoate + NADPH + H+ (R05068, EC 1.1.1.86). Catalysed by ketol-acid reductoisomerase: ilvC.
Step 9: (R)-2,3-Dihydroxy-3-methylpentanoate <=> (S)-3-Methyl-2-oxopentanoic acid. (R)-2,3-Dihydroxy-3-methylpentanoate <=> (S)-3-Methyl-2-oxopentanoic acid + H2O (R05070, EC 4.2.1.9). Catalysed by dihydroxy-acid dehydratase: Ana3638_05650, ilvD.
Step 10: (S)-3-Methyl-2-oxopentanoic acid <=> L-Isoleucine. L-Isoleucine + 2-Oxoglutarate <=> (S)-3-Methyl-2-oxopentanoic acid + L-Glutamate (R02199, EC 2.6.1.42). Catalysed by branched-chain amino acid aminotransferase: Ana3638_21565.

## Reaction sequence 3
Step 1: 5-Phospho-alpha-D-ribose 1-diphosphate <=> 1-(5-Phospho-D-ribosyl)-ATP. 1-(5-Phospho-D-ribosyl)-ATP + Diphosphate <=> ATP + 5-Phospho-alpha-D-ribose 1-diphosphate (R01071, EC 2.4.2.17). Catalysed by ATP phosphoribosyltransferase: Ana3638_16130; ATP phosphoribosyltransferase regulatory subunit: hisZ (Ana3638_16125).
Step 2: 1-(5-Phospho-D-ribosyl)-ATP <=> Phosphoribosyl-AMP. 1-(5-Phospho-D-ribosyl)-ATP + H2O <=> Phosphoribosyl-AMP + Diphosphate (R04035, EC 3.6.1.31). Catalysed by phosphoribosyl-AMP cyclohydrolase / phosphoribosyl-ATP pyrophosphohydrolase: Ana3638_16145.
Step 3: Phosphoribosyl-AMP <=> 5-(5-Phospho-D-ribosylaminoformimino)-1-(5-phosphoribosyl)-imidazole-4-carboxamide. Phosphoribosyl-AMP + H2O <=> 5-(5-Phospho-D-ribosylaminoformimino)-1-(5-phosphoribosyl)-imidazole-4-carboxamide (R04037, EC 3.5.4.19). Catalysed by phosphoribosyl-AMP cyclohydrolase / phosphoribosyl-ATP pyrophosphohydrolase: Ana3638_16145.
Step 4: 5-(5-Phospho-D-ribosylaminoformimino)-1-(5-phosphoribosyl)-imidazole-4-carboxamide <=> N-(5'-Phospho-D-1'-ribulosylformimino)-5-amino-1-(5''-phospho-D-ribosyl)-4-imidazolecarboxamide (R04640, EC 5.3.1.16). Catalysed by phosphoribosylformimino-5-aminoimidazole carboxamide ribotide isomerase: hisA (Ana3638_01590).
Step 5: N-(5'-Phospho-D-1'-ribulosylformimino)-5-amino-1-(5''-phospho-D-ribosyl)-4-imidazolecarboxamide <=> D-erythro-1-(Imidazol-4-yl)glycerol 3-phosphate. N-(5'-Phospho-D-1'-ribulosylformimino)-5-amino-1-(5''-phospho-D-ribosyl)-4-imidazolecarboxamide + L-Glutamine <=> D-erythro-1-(Imidazol-4-yl)glycerol 3-phosphate + 1-(5'-Phosphoribosyl)-5-amino-4-imidazolecarboxamide + L-Glutamate (R04558, EC 4.3.2.10). Catalysed by imidazole glycerol-phosphate synthase subunit HisF: hisF (Ana3638_18490); imidazole glycerol-phosphate synthase subunit HisH: hisH (Ana3638_18495).
Step 6: D-erythro-1-(Imidazol-4-yl)glycerol 3-phosphate <=> 3-(Imidazol-4-yl)-2-oxopropyl phosphate. D-erythro-1-(Imidazol-4-yl)glycerol 3-phosphate <=> 3-(Imidazol-4-yl)-2-oxopropyl phosphate + H2O (R03457, EC 4.2.1.19). Catalysed by imidazoleglycerol-phosphate dehydratase: hisB (Ana3638_16140).
Step 7: 3-(Imidazol-4-yl)-2-oxopropyl phosphate <=> L-Histidinol phosphate. L-Histidinol phosphate + 2-Oxoglutarate <=> 3-(Imidazol-4-yl)-2-oxopropyl phosphate + L-Glutamate (R03243, EC 2.6.1.9). Catalysed by histidinol-phosphate aminotransferase: Ana3638_01855.
Step 8: L-Histidinol phosphate <=> L-Histidinol. L-Histidinol phosphate + H2O <=> L-Histidinol + Orthophosphate (R03013, EC 3.1.3.15). Catalysed by histidinol-phosphatase (PHP family): Ana3638_15570.
Step 9: L-Histidinol <=> L-Histidinal. L-Histidinol + NAD+ <=> L-Histidinal + NADH + H+ (R03012, EC 1.1.1.23). Catalysed by histidinol dehydrogenase: hisD (Ana3638_16135).
Step 10: L-Histidinal <=> L-Histidine. L-Histidinal + H2O + NAD+ <=> L-Histidine + NADH + H+ (R01163, EC 1.1.1.23). Catalysed by histidinol dehydrogenase: hisD.

## Reaction sequence 4
Step 1: alpha-D-Glucose <=> alpha-D-Glucose 6-phosphate. ATP + alpha-D-Glucose <=> ADP + alpha-D-Glucose 6-phosphate (R01786, EC 2.7.1.2). Catalysed by glucokinase: Ana3638_07970.
Step 2: alpha-D-Glucose 6-phosphate <=> D-Fructose 6-phosphate (R13199, EC 5.3.1.9). Catalysed by glucose-6-phosphate isomerase: Ana3638_05055.
Step 3: D-Fructose 6-phosphate <=> D-Fructose 1,6-bisphosphate. ATP + D-Fructose 6-phosphate <=> ADP + D-Fructose 1,6-bisphosphate (R00756, EC 2.7.1.11). Catalysed by 6-phosphofructokinase 1: pfkA (Ana3638_08005); ATP-dependent phosphofructokinase / diphosphate-dependent phosphofructokinase: Ana3638_05855.
Step 4: D-Fructose 1,6-bisphosphate <=> Glycerone phosphate + D-Glyceraldehyde 3-phosphate (R01068, EC 4.1.2.13). Catalysed by fructose-bisphosphate aldolase, class II: fba (Ana3638_07130).
Step 5: Glycerone phosphate <=> D-Glyceraldehyde 3-phosphate. D-Glyceraldehyde 3-phosphate <=> Glycerone phosphate (R01015, EC 5.3.1.1). Catalysed by triosephosphate isomerase (TIM): Ana3638_00605, Ana3638_19765.
Step 6: D-Glyceraldehyde 3-phosphate <=> 3-Phospho-D-glyceroyl phosphate. D-Glyceraldehyde 3-phosphate + Orthophosphate + NAD+ <=> 3-Phospho-D-glyceroyl phosphate + NADH + H+ (R01061, EC 1.2.1.12). Catalysed by glyceraldehyde 3-phosphate dehydrogenase (phosphorylating): gap (Ana3638_07405), gap (Ana3638_19775).
Step 7: 3-Phospho-D-glyceroyl phosphate <=> 3-Phospho-D-glycerate. ATP + 3-Phospho-D-glycerate <=> ADP + 3-Phospho-D-glyceroyl phosphate (R01512, EC 2.7.2.3). Catalysed by phosphoglycerate kinase: pgk (Ana3638_19770).
Step 8: 3-Phospho-D-glycerate <=> 2-Phospho-D-glycerate. 2-Phospho-D-glycerate <=> 3-Phospho-D-glycerate (R01518, EC 5.4.2.11, 5.4.2.12). Catalysed by 2,3-bisphosphoglycerate-dependent phosphoglycerate mutase: gpmA (Ana3638_14035), Ana3638_22805; 2,3-bisphosphoglycerate-independent phosphoglycerate mutase: Ana3638_19760.
Step 9: 2-Phospho-D-glycerate <=> Phosphoenolpyruvate. 2-Phospho-D-glycerate <=> Phosphoenolpyruvate + H2O (R00658, EC 4.2.1.11). Catalysed by enolase 1/2/3: Ana3638_19095.
Step 10: Phosphoenolpyruvate <=> Pyruvate. ATP + Pyruvate <=> ADP + Phosphoenolpyruvate (R00200, EC 2.7.1.40). Catalysed by pyruvate kinase: pyk (Ana3638_14115).

## Reaction sequence 5
Step 1: Cob(II)yrinate a,c diamide <=> Adenosyl cobyrinate a,c diamide. 2 ATP + 2 Cob(II)yrinate a,c diamide + [Reduced NADPH---hemoprotein reductase] <=> 2 Triphosphate + 2 Adenosyl cobyrinate a,c diamide + [Oxidized NADPH---hemoprotein reductase] (R12184, EC 2.5.1.17). Catalysed by cob(I)alamin adenosyltransferase: Ana3638_11155.
Step 2: Adenosyl cobyrinate a,c diamide <=> Adenosyl cobyrinate hexaamide. Adenosyl cobyrinate a,c diamide + 4 L-Glutamine + 4 ATP + 4 H2O <=> Adenosyl cobyrinate hexaamide + 4 L-Glutamate + 4 Orthophosphate + 4 ADP (R05225, EC 6.3.5.10). Catalysed by adenosylcobyric acid synthase: Ana3638_11150.
Step 3: Adenosyl cobyrinate hexaamide <=> Adenosyl cobinamide. ATP + Adenosyl cobyrinate hexaamide + (R)-1-Aminopropan-2-ol <=> ADP + Orthophosphate + Adenosyl cobinamide (R07302, EC 6.3.1.10). Catalysed by adenosylcobinamide-phosphate synthase: cobD (Ana3638_11140).
Step 4: Adenosyl cobinamide <=> Adenosyl cobinamide phosphate. Adenosyl cobinamide + ATP <=> Adenosyl cobinamide phosphate + ADP (R05221, EC 2.7.1.156). Catalysed by adenosylcobinamide kinase / adenosylcobinamide-phosphate guanylyltransferase: Ana3638_11120, Ana3638_11130. Alternatively: Adenosyl cobinamide + GTP <=> Adenosyl cobinamide phosphate + GDP (R06558, EC 2.7.1.156). Catalysed by adenosylcobinamide kinase / adenosylcobinamide-phosphate guanylyltransferase: Ana3638_11120, Ana3638_11130.
* Alternative to steps 3-4: Adenosyl cobyrinate hexaamide <=> Adenosyl cobinamide phosphate. Adenosyl cobyrinate hexaamide + D-1-Aminopropan-2-ol O-phosphate + ATP <=> Adenosyl cobinamide phosphate + ADP + Orthophosphate (R06529, EC 6.3.1.10). Catalysed by adenosylcobinamide-phosphate synthase: cobD.
Step 5: Adenosyl cobinamide phosphate <=> Adenosine-GDP-cobinamide. Adenosyl cobinamide phosphate + GTP <=> Adenosine-GDP-cobinamide + Diphosphate (R05222, EC 2.7.7.62). Catalysed by adenosylcobinamide kinase / adenosylcobinamide-phosphate guanylyltransferase: Ana3638_11120, Ana3638_11130.
Step 6: New starting compound: Dimethylbenzimidazole <=> N1-(5-Phospho-alpha-D-ribosyl)-5,6-dimethylbenzimidazole. Nicotinate D-ribonucleotide + Dimethylbenzimidazole <=> Nicotinate + N1-(5-Phospho-alpha-D-ribosyl)-5,6-dimethylbenzimidazole + H+ (R04148, EC 2.4.2.21). Catalysed by nicotinate-nucleotide--dimethylbenzimidazole phosphoribosyltransferase: cobT (Ana3638_11115).
Step 7: N1-(5-Phospho-alpha-D-ribosyl)-5,6-dimethylbenzimidazole <=> alpha-Ribazole. N1-(5-Phospho-alpha-D-ribosyl)-5,6-dimethylbenzimidazole + H2O <=> alpha-Ribazole + Orthophosphate (R04594, EC 3.1.3.73). Catalysed by alpha-ribazole phosphatase: Ana3638_11135.
Step 8: Adenosine-GDP-cobinamide + alpha-Ribazole <=> Cobamide coenzyme. Cobamide coenzyme + GMP <=> Adenosine-GDP-cobinamide + alpha-Ribazole (R05223, EC 2.7.8.26). Catalysed by adenosylcobinamide-GDP ribazoletransferase: Ana3638_11125.

## Reaction sequence 6
Step 1: L-Aspartate <=> 4-Phospho-L-aspartate. ATP + L-Aspartate <=> ADP + 4-Phospho-L-aspartate (R00480, EC 2.7.2.4). Catalysed by aspartate kinase: Ana3638_03740.
Step 2: 4-Phospho-L-aspartate <=> L-Aspartate 4-semialdehyde. L-Aspartate 4-semialdehyde + Orthophosphate + NADP+ <=> 4-Phospho-L-aspartate + NADPH + H+ (R02291, EC 1.2.1.11). Catalysed by aspartate-semialdehyde dehydrogenase: asd (Ana3638_02870).
Step 3: L-Aspartate 4-semialdehyde <=> (2S,4S)-4-Hydroxy-2,3,4,5-tetrahydrodipicolinate. L-Aspartate 4-semialdehyde + Pyruvate <=> (2S,4S)-4-Hydroxy-2,3,4,5-tetrahydrodipicolinate + H2O (R10147, EC 4.3.3.7). Catalysed by 4-hydroxy-tetrahydrodipicolinate synthase: Ana3638_10215, Ana3638_10505.
Step 4: (2S,4S)-4-Hydroxy-2,3,4,5-tetrahydrodipicolinate <=> 2,3,4,5-Tetrahydrodipicolinate. 2,3,4,5-Tetrahydrodipicolinate + NAD+ + H2O <=> (2S,4S)-4-Hydroxy-2,3,4,5-tetrahydrodipicolinate + NADH + H+ (R04198, EC 1.17.1.8). Catalysed by 4-hydroxy-tetrahydrodipicolinate reductase: Ana3638_10510. Alternatively: 2,3,4,5-Tetrahydrodipicolinate + NADP+ + H2O <=> (2S,4S)-4-Hydroxy-2,3,4,5-tetrahydrodipicolinate + NADPH + H+ (R04199, EC 1.17.1.8). Catalysed by 4-hydroxy-tetrahydrodipicolinate reductase: Ana3638_10510.
Step 5: 2,3,4,5-Tetrahydrodipicolinate <=> LL-2,6-Diaminoheptanedioate. LL-2,6-Diaminoheptanedioate + 2-Oxoglutarate <=> 2,3,4,5-Tetrahydrodipicolinate + L-Glutamate + H2O (R07613, EC 2.6.1.83). Catalysed by LL-diaminopimelate aminotransferase: Ana3638_11225.
Step 6: LL-2,6-Diaminoheptanedioate <=> meso-2,6-Diaminoheptanedioate (R02735, EC 5.1.1.7). Catalysed by diaminopimelate epimerase: Ana3638_11220.
Step 7: meso-2,6-Diaminoheptanedioate <=> L-Lysine. meso-2,6-Diaminoheptanedioate <=> L-Lysine + CO2 (R00451, EC 4.1.1.20). Catalysed by diaminopimelate decarboxylase: Ana3638_07675, Ana3638_24100.

## Reaction sequence 7 (genes listed for only part of it)
Step 1: GTP <=> 2,5-Diamino-6-(5-phospho-D-ribosylamino)pyrimidin-4(3H)-one. GTP + 4 H2O <=> Formate + 2,5-Diamino-6-(5-phospho-D-ribosylamino)pyrimidin-4(3H)-one + 2 Orthophosphate (R00425, EC 3.5.4.25). Catalysed by 3,4-dihydroxy 2-butanone 4-phosphate synthase / GTP cyclohydrolase II: Ana3638_09420.
Step 2: 2,5-Diamino-6-(5-phospho-D-ribosylamino)pyrimidin-4(3H)-one <=> 5-Amino-6-(5'-phosphoribosylamino)uracil. 2,5-Diamino-6-(5-phospho-D-ribosylamino)pyrimidin-4(3H)-one + H2O <=> 5-Amino-6-(5'-phosphoribosylamino)uracil + Ammonia (R03459, EC 3.5.4.26). Catalysed by diaminohydroxyphosphoribosylaminopyrimidine deaminase / 5-amino-6-(5-phosphoribosylamino)uracil reductase: ribD (Ana3638_09410).
Step 3: 5-Amino-6-(5'-phosphoribosylamino)uracil <=> 5-Amino-6-(5'-phospho-D-ribitylamino)uracil. 5-Amino-6-(5'-phospho-D-ribitylamino)uracil + NADP+ <=> 5-Amino-6-(5'-phosphoribosylamino)uracil + NADPH + H+ (R03458, EC 1.1.1.193). Catalysed by diaminohydroxyphosphoribosylaminopyrimidine deaminase / 5-amino-6-(5-phosphoribosylamino)uracil reductase: ribD.
Step 4: 5-Amino-6-(5'-phospho-D-ribitylamino)uracil <=> 5-Amino-6-(1-D-ribitylamino)uracil. Reaction R07280. No gene is listed for this step.
Step 5: New starting compound: D-Ribulose 5-phosphate <=> L-3,4-Dihydroxybutan-2-one 4-phosphate. D-Ribulose 5-phosphate <=> L-3,4-Dihydroxybutan-2-one 4-phosphate + Formate (R07281, EC 4.1.99.12). Catalysed by 3,4-dihydroxy 2-butanone 4-phosphate synthase / GTP cyclohydrolase II: Ana3638_09420.
Step 6: 5-Amino-6-(1-D-ribitylamino)uracil + L-3,4-Dihydroxybutan-2-one 4-phosphate <=> 6,7-Dimethyl-8-(D-ribityl)lumazine. 5-Amino-6-(1-D-ribitylamino)uracil + L-3,4-Dihydroxybutan-2-one 4-phosphate <=> 6,7-Dimethyl-8-(D-ribityl)lumazine + 2 H2O + Orthophosphate (R04457, EC 2.5.1.78). Catalysed by 6,7-dimethyl-8-ribityllumazine synthase: Ana3638_09425.
Step 7: 6,7-Dimethyl-8-(D-ribityl)lumazine <=> Riboflavin. 2 6,7-Dimethyl-8-(D-ribityl)lumazine <=> Riboflavin + 5-Amino-6-(1-D-ribitylamino)uracil (R00066, EC 2.5.1.9). Catalysed by riboflavin synthase: Ana3638_09415.
Step 8: Riboflavin <=> FMN. ATP + Riboflavin <=> ADP + FMN (R00549, EC 2.7.1.26). Catalysed by riboflavin kinase / FMN adenylyltransferase: Ana3638_16190.
Step 9: FMN <=> FAD. ATP + FMN <=> Diphosphate + FAD (R00161, EC 2.7.7.2). Catalysed by riboflavin kinase / FMN adenylyltransferase: Ana3638_16190.

## Reaction sequence 8
Step 1: Chorismate <=> Anthranilate. Chorismate + Ammonia <=> Anthranilate + Pyruvate + H2O (R00985, EC 4.1.3.27). Catalysed by anthranilate synthase component I: trpE (Ana3638_14695); anthranilate synthase component II: Ana3638_14700. Alternatively: Chorismate + L-Glutamine <=> Anthranilate + Pyruvate + L-Glutamate (R00986, EC 4.1.3.27). Catalysed by anthranilate synthase component I: trpE; anthranilate synthase component II: Ana3638_14700.
Step 2: Anthranilate <=> N-(5-Phospho-D-ribosyl)anthranilate. N-(5-Phospho-D-ribosyl)anthranilate + Diphosphate <=> Anthranilate + 5-Phospho-alpha-D-ribose 1-diphosphate (R01073, EC 2.4.2.18). Catalysed by anthranilate phosphoribosyltransferase: trpD (Ana3638_14705).
Step 3: N-(5-Phospho-D-ribosyl)anthranilate <=> 1-(2-Carboxyphenylamino)-1-deoxy-D-ribulose 5-phosphate (R03509, EC 5.3.1.24). Catalysed by phosphoribosylanthranilate isomerase: Ana3638_14715.
Step 4: 1-(2-Carboxyphenylamino)-1-deoxy-D-ribulose 5-phosphate <=> Indoleglycerol phosphate. 1-(2-Carboxyphenylamino)-1-deoxy-D-ribulose 5-phosphate <=> Indoleglycerol phosphate + CO2 + H2O (R03508, EC 4.1.1.48). Catalysed by indole-3-glycerol phosphate synthase: trpC (Ana3638_14710).
Step 5: Indoleglycerol phosphate <=> L-Tryptophan. L-Serine + Indoleglycerol phosphate <=> L-Tryptophan + D-Glyceraldehyde 3-phosphate + H2O (R02722, EC 4.2.1.20). Catalysed by tryptophan synthase alpha chain: Ana3638_14725; tryptophan synthase beta chain: trpB (Ana3638_14720); tryptophan synthase beta chain: Ana3638_07095.

## Reaction sequence 9
Step 1: L-Glutamate <=> N-Acetyl-L-glutamate. Acetyl-CoA + L-Glutamate <=> CoA + N-Acetyl-L-glutamate (R00259, EC 2.3.1.1). Catalysed by glutamate N-acetyltransferase / amino-acid N-acetyltransferase: argJ (Ana3638_19520); N-acetylglutamate synthase: Ana3638_13120.
Step 2: N-Acetyl-L-glutamate <=> N-Acetyl-L-glutamate 5-phosphate. ATP + N-Acetyl-L-glutamate <=> ADP + N-Acetyl-L-glutamate 5-phosphate (R02649, EC 2.7.2.8). Catalysed by acetylglutamate kinase: argB (Ana3638_19515).
Step 3: N-Acetyl-L-glutamate 5-phosphate <=> N-Acetyl-L-glutamate 5-semialdehyde. N-Acetyl-L-glutamate 5-semialdehyde + Orthophosphate + NADP+ <=> N-Acetyl-L-glutamate 5-phosphate + NADPH + H+ (R03443, EC 1.2.1.38). Catalysed by N-acetyl-gamma-glutamyl-phosphate reductase: Ana3638_19525.
Step 4: N-Acetyl-L-glutamate 5-semialdehyde <=> N-Acetylornithine. N-Acetylornithine + 2-Oxoglutarate <=> N-Acetyl-L-glutamate 5-semialdehyde + L-Glutamate (R02283, EC 2.6.1.11). Catalysed by acetylornithine/N-succinyldiaminopimelate aminotransferase: Ana3638_02640, Ana3638_19510.
Step 5: N-Acetylornithine <=> L-Ornithine. N-Acetylornithine + L-Glutamate <=> L-Ornithine + N-Acetyl-L-glutamate (R02282, EC 2.3.1.35). Catalysed by glutamate N-acetyltransferase / amino-acid N-acetyltransferase: argJ.

## Reaction sequence 10
Step 1: D-Glucuronate <=> D-Fructuronate (R01482, EC 5.3.1.12). Catalysed by glucuronate isomerase: uxaC (Ana3638_16450).
Step 2: D-Fructuronate <=> D-Mannonate. D-Mannonate + NAD+ <=> D-Fructuronate + NADH + H+ (R02454, EC 1.1.1.57). Catalysed by fructuronate reductase: Ana3638_18720.
Step 3: D-Mannonate <=> 2-Dehydro-3-deoxy-D-gluconate. D-Mannonate <=> 2-Dehydro-3-deoxy-D-gluconate + H2O (R05606, EC 4.2.1.8). Catalysed by mannonate dehydratase: uxuA (Ana3638_18725).
Step 4: 2-Dehydro-3-deoxy-D-gluconate <=> 2-Dehydro-3-deoxy-6-phospho-D-gluconate. ATP + 2-Dehydro-3-deoxy-D-gluconate <=> ADP + 2-Dehydro-3-deoxy-6-phospho-D-gluconate (R01541, EC 2.7.1.45). Catalysed by 2-dehydro-3-deoxygluconokinase: Ana3638_04960, Ana3638_15255.
Step 5: 2-Dehydro-3-deoxy-6-phospho-D-gluconate <=> Pyruvate + D-Glyceraldehyde 3-phosphate. 2-Dehydro-3-deoxy-6-phospho-D-gluconate <=> D-Glyceraldehyde 3-phosphate + Pyruvate (R05605, EC 4.1.2.14). Catalysed by 2-dehydro-3-deoxyphosphogluconate aldolase / (4S)-4-hydroxy-2-oxoglutarate aldolase: eda (Ana3638_04965), eda (Ana3638_15250).

## Reaction sequence 11
Step 1: Oxaloacetate + Acetyl-CoA <=> Citrate. Citrate + CoA <=> Acetyl-CoA + H2O + Oxaloacetate (R00351, EC 2.3.3.3, 2.3.3.5). Catalysed by 2-methylcitrate synthase: Ana3638_00735; citrate (Re)-synthase: Ana3638_18590.
Step 2: Citrate <=> Isocitrate. Citrate <=> cis-Aconitate + H2O (R01325, EC 4.2.1.3). Catalysed by aconitate hydratase A / 2-methylisocitrate dehydratase: acnA (Ana3638_09450). Then: Isocitrate <=> cis-Aconitate + H2O (R01900, EC 4.2.1.3). Catalysed by aconitate hydratase A / 2-methylisocitrate dehydratase: acnA. Alternatively: Citrate <=> Isocitrate (R01324, EC 4.2.1.3). Catalysed by aconitate hydratase A / 2-methylisocitrate dehydratase: acnA.
Step 3: Isocitrate <=> 2-Oxoglutarate. Isocitrate + NAD+ <=> 2-Oxoglutarate + CO2 + NADH + H+ (R00709, EC 1.1.1.41). Catalysed by isocitrate dehydrogenase (NAD+): Ana3638_18585.

## Reaction sequence 12
Step 1: D-Fructose 6-phosphate + D-Glyceraldehyde 3-phosphate <=> D-Erythrose 4-phosphate + D-Xylulose 5-phosphate (R01067, EC 2.2.1.1). Catalysed by transketolase: Ana3638_10120, Ana3638_10125, Ana3638_16340, Ana3638_16345, Ana3638_21820, Ana3638_21825.
Step 2: D-Erythrose 4-phosphate + D-Fructose 6-phosphate <=> Sedoheptulose 7-phosphate + D-Glyceraldehyde 3-phosphate. Sedoheptulose 7-phosphate + D-Glyceraldehyde 3-phosphate <=> D-Erythrose 4-phosphate + D-Fructose 6-phosphate (R08575, EC 2.2.1.2). Catalysed by transaldolase: fsa (Ana3638_05330).
Step 3: Sedoheptulose 7-phosphate + D-Glyceraldehyde 3-phosphate <=> D-Ribose 5-phosphate + D-Xylulose 5-phosphate (R01641, EC 2.2.1.1). Catalysed by transketolase: Ana3638_10120, Ana3638_10125, Ana3638_16340, Ana3638_16345, Ana3638_21820, Ana3638_21825.
Step 4: D-Xylulose 5-phosphate <=> D-Ribulose 5-phosphate. D-Ribulose 5-phosphate <=> D-Xylulose 5-phosphate (R01529, EC 5.1.3.1). Catalysed by ribulose-phosphate 3-epimerase: Ana3638_15690.
Step 5: D-Ribulose 5-phosphate <=> D-Ribose 5-phosphate. D-Ribose 5-phosphate <=> D-Ribulose 5-phosphate (R01056, EC 5.3.1.6). Catalysed by ribose 5-phosphate isomerase B: rpiB (Ana3638_04190), Ana3638_09165.

## Reaction sequence 13
Step 1: D-Galacturonate <=> D-Tagaturonate (R01983, EC 5.3.1.12). Catalysed by glucuronate isomerase: uxaC.
Step 2: D-Tagaturonate <=> D-Altronate. D-Altronate + NAD+ <=> D-Tagaturonate + NADH + H+ (R02555, EC 1.1.1.58). Catalysed by tagaturonate reductase: Ana3638_16460.
Step 3: D-Altronate <=> 2-Dehydro-3-deoxy-D-gluconate. D-Altronate <=> 2-Dehydro-3-deoxy-D-gluconate + H2O (R01540, EC 4.2.1.7). Catalysed by altronate hydrolase: Ana3638_16465.
Step 4: 2-Dehydro-3-deoxy-D-gluconate <=> 2-Dehydro-3-deoxy-6-phospho-D-gluconate. Reaction R01541 (Ana3638_04960, Ana3638_15255), as in step 4 of reaction sequence 10.
Step 5: 2-Dehydro-3-deoxy-6-phospho-D-gluconate <=> Pyruvate + D-Glyceraldehyde 3-phosphate. Reaction R05605 (eda), as in step 5 of reaction sequence 10.

## Reaction sequence 14
Step 1: Glycine + Lipoylprotein <=> [Protein]-S8-aminomethyldihydrolipoyllysine + CO2 (R03425, EC 1.4.4.2). Catalysed by glycine cleavage system P protein (glycine dehydrogenase) subunit 1: Ana3638_14170; glycine cleavage system P protein (glycine dehydrogenase) subunit 2: Ana3638_14175.
Step 2: [Protein]-S8-aminomethyldihydrolipoyllysine + Tetrahydrofolate <=> Dihydrolipoylprotein + 5,10-Methylenetetrahydrofolate + Ammonia (R04125, EC 2.1.2.10). Catalysed by glycine cleavage system T protein (aminomethyltransferase): gcvT (Ana3638_14160).
Step 3: Dihydrolipoylprotein <=> Lipoylprotein. Dihydrolipoylprotein + NAD+ <=> Lipoylprotein + NADH + H+ (R03815, EC 1.8.1.4). Catalysed by dihydrolipoyl dehydrogenase: lpdA (Ana3638_14185).

This pathway is Metabolic pathways - Anaerocolumna sedimenticola.
KEGG pathway anr01100
Class: Pathway map
